Fatty acid activation in an organism or community that the file does not name
Subsystem of A3M17 (sirno/niche_expansion_data), a genome-scale metabolic model of an organism or community that the file does not name. It holds 3 reactions and 5 genes.
The model file names no subsystems; reactions are grouped by the subsystem or pathway that their identifiers have in BiGG, VMH, KEGG or MetaCyc, so a group may be only a fragment of its pathway.

1. Fatty acid  CoA ligase  hexadecanoate, EC 6.2.1.3
   ATP + CoA + Hexadecanoate (n-C16:0) → AMP + Palmitoyl-CoA (n-C16:0CoA) + Diphosphate  (cytosol)
   Genes: SEED_fig_6666666_289164_peg_2305 or SEED_fig_6666666_289164_peg_3257 or SEED_fig_6666666_289164_peg_3548 or SEED_fig_6666666_289164_peg_3903 or SEED_fig_6666666_289164_peg_4098

2. Fatty acid  CoA ligase  hexadecenoate
   ATP + CoA + Hexadecenoate (n-C16:1) → AMP + Hexadecenoyl-CoA (n-C16:1CoA) + Diphosphate  (cytosol)
   Genes: SEED_fig_6666666_289164_peg_2305 or SEED_fig_6666666_289164_peg_3257 or SEED_fig_6666666_289164_peg_3548

3. Fatty acid  CoA ligase  octadecenoate
   ATP + CoA + Octadecenoate (n-C18:1) → AMP + Octadecenoyl-CoA (n-C18:1CoA) + Diphosphate  (cytosol)
   Genes: SEED_fig_6666666_289164_peg_2305 or SEED_fig_6666666_289164_peg_3257 or SEED_fig_6666666_289164_peg_3548

Genes: SEED_fig_6666666_289164_peg_2305, SEED_fig_6666666_289164_peg_3257, SEED_fig_6666666_289164_peg_3548, SEED_fig_6666666_289164_peg_3903, SEED_fig_6666666_289164_peg_4098